Cardiolipin Biosynthesis CL(10:0/12:0/i-21:0/24:0) (SMP0176944, PW178636)

Organism: Homo sapiens
Category: Metabolic

Description
Cardiolipin (CL) is an important component of the inner mitochondrial membrane where it constitutes about 20% of the total lipid composition. It is essential for the optimal function of numerous enzymes that are involved in mitochondrial energy metabolism (Wikipedia). Cardiolipin biosynthesis occurs mainly in the mitochondria, but there also exists an alternative synthesis route for CDP-diacylglycerol that takes place in the endoplasmic reticulum. This second route may supplement this pathway. All membrane-localized enzymes are coloured dark green in the image. First, dihydroxyacetone phosphate (or glycerone phosphate) from glycolysis is used by the cytosolic enzyme glycerol-3-phosphate dehydrogenase [NAD(+)] to synthesize sn-glycerol 3-phosphate. Second, the mitochondrial outer membrane enzyme glycerol-3-phosphate acyltransferase esterifies an acyl-group to the sn-1 position of sn-glycerol 3-phosphate to form 1-acyl-sn-glycerol 3-phosphate (lysophosphatidic acid or LPA). Third, the enzyme 1-acyl-sn-glycerol-3-phosphate acyltransferase converts LPA into phosphatidic acid (PA or 1,2-diacyl-sn-glycerol 3-phosphate) by esterifying an acyl-group to the sn-2 position of the glycerol backbone. PA is then transferred to the inner mitochondrial membrane to continue cardiolipin synthesis. Fourth, magnesium-dependent phosphatidate cytidylyltransferase catalyzes the conversion of PA into CDP-diacylglycerol. Fifth, CDP-diacylglycerol--glycerol-3-phosphate 3-phosphatidyltransferase synthesizes phosphatidylglycerophosphate (PGP). Sixth, phosphatidylglycerophosphatase and protein-tyrosine phosphatase dephosphorylates PGP to form phosphatidylglycerol (PG). Last, cardiolipin synthase catalyzes the synthesis of cardiolipin by transferring a phosphatidyl group from a second CDP-diacylglycerol to PG. It requires a divalent metal cation cofactor.

References
PMID 16678169, PMID 21173190, PMID 22409430, PMID 18238778, PMID 24549054, PMID 7772607, PMID 14702039, PMID 17974005